Organism: Bos taurus
Category: Metabolic

## Steps
1. NADH + Dihydroxyacetone phosphate + Hydrogen Ion => NAD + Glycerol 3-phosphate; catalyst: Glycerol-3-phosphate dehydrogenase [NAD(+)], cytoplasmic (GPD1)
2. Stearoyl-CoA + Glycerol 3-phosphate => Coenzyme A + LPA(18:0/0:0); catalyst: Dihydroxyacetone phosphate acyltransferase (GNPAT)
3. Transport: LPA(18:0/0:0) [Mitochondrial Outer Membrane] => LPA(18:0/0:0) [Endoplasmic Reticulum Membrane]
4. Eicosanoyl-CoA + LPA(18:0/0:0) => Coenzyme A + PA(18:0/20:0); catalyst: 1-acyl-sn-glycerol-3-phosphate acyltransferase alpha (AGPAT1)
5. PA(18:0/20:0) + Water => DG(18:0/20:0/0:0) + Phosphate; catalyst: Lipin 1 (LPIN1)
6. Nervonoyl-CoA + DG(18:0/20:0/0:0) => Coenzyme A + TG(18:0/20:0/24:1(15Z)); catalyst: Diacylglycerol O-acyltransferase 1 (DGAT1)

## Linked pathways
Glycolysis via Dihydroxyacetone phosphate

## Proteins
Glycerol-3-phosphate dehydrogenase [NAD(+)], cytoplasmic (GPD1, Q5EA88); Dihydroxyacetone phosphate acyltransferase (GNPAT, A4IF87); Lipin 1 (LPIN1, E1BPE8); Diacylglycerol O-acyltransferase 1 (DGAT1, Q8MK44); 1-acyl-sn-glycerol-3-phosphate acyltransferase alpha (AGPAT1, Q95JH2)

## Metabolites
Coenzyme A; DG(18:0/20:0/0:0); Dihydroxyacetone phosphate; Eicosanoyl-CoA; Glycerol 3-phosphate; Hydrogen Ion; LPA(18:0/0:0); NAD; NADH; Nervonoyl-CoA; PA(18:0/20:0); Phosphate; Stearoyl-CoA; TG(18:0/20:0/24:1(15Z)); Water

## Description
A triglyceride (TG, triacylglycerol, TAG, or triacylglyceride) is an ester derived from glycerol and three fatty acids. Triglycerides are the main constituents of body fat in humans and other animals, as well as vegetable fat. They are also present in the blood to enable the bidirectional transference of adipose fat and blood glucose from the liver, and are a major component of human skin oils (Wikipedia). De novo biosynthesis of triglycerides is also known as the phosphatidic acid pathway, and it is mainly associated with the liver and adipose tissue. All membrane-localized enzymes are coloured dark green in the image. First, dihydroxyacetone phosphate (or glycerone phosphate) from glycolysis is used by the cytosolic enzyme glycerol-3-phosphate dehydrogenase [NAD(+)] to synthesize sn-glycerol 3-phosphate. Second, the mitochondrial outer membrane enzyme glycerol-3-phosphate acyltransferase esterifies an acyl-group to the sn-1 position of sn-glycerol 3-phosphate to form 1-acyl-sn-glycerol 3-phosphate (lysophosphatidic acid or LPA). The next three steps are localized to the endoplasmic reticulum membrane. The enzyme 1-acyl-sn-glycerol-3-phosphate acyltransferase converts LPA into phosphatidic acid (1,2-diacyl-sn-glycerol 3-phosphate) by esterifying an acyl-group to the sn-2 position of the glycerol backbone. Next, magnesium-dependent phosphatidate phosphatase catalyzes the conversion of phosphatidic acid into diacylglycerol. Last, the enzyme diacylglycerol O-acyltransferase synthesizes triacylglycerol from diacylglycerol and a fatty acyl-CoA.

Pathway: De Novo Triacylglycerol Biosynthesis TG(18:0/20:0/24:1(15Z)) (SMP0074711, PW075727)